Androgen metabolism in Homo sapiens
Subsystem of blankName (saracardoso/Metabolic_Models), a genome-scale metabolic model of Homo sapiens. It holds 29 reactions and 23 genes.

1. MAR01945, EC 1.14.99.9
   H+ + NADPH + O2 + pregnenolone => 17alpha-hydroxypregnenolone + H2O + NADP+  (endoplasmic reticulum)
   Genes: CYP17A1 Closed in the default model.

2. MAR01960, EC 1.14.99.-
   17alpha-hydroxypregnenolone + NADPH + O2 => acetate + dehydroepiandrosterone + H2O + NADP+  (endoplasmic reticulum)
   Genes: CYP17A1 or BCO2
   Evidence: PMID 7578007, 10049998, 7578007, 10049998 Closed in the default model.

3. MAR01968, EC 1.1.1.145
   dehydroepiandrosterone + NAD+ => 5-androstene-3,17-dione + H+ + NADH  (endoplasmic reticulum)
   Genes: HSD3B1 or HSD3B2
   KEGG R09957

4. MAR01971, EC 5.3.3.1
   5-androstene-3,17-dione + H+ + NAD+ => 4-androstene-3,17-dione + NADH  (endoplasmic reticulum)
   Genes: HSD3B1 or HSD3B2
   Evidence: PMID 2243100, 9536209

5. MAR01974, EC 1.1.1.62, 1.1.1.64
   4-androstene-3,17-dione + H+ + NADPH => NADP+ + testosterone  (endoplasmic reticulum)
   Genes: HSD17B6 or HSD17B2 or HSD17B1 or HSD17B3 or HSD17B7 or HSD17B12 or AKR1C3 or HSD17B11 or HSD17B8
   Evidence: PMID 10049998
   KEGG R01838 Closed in the default model.

6. MAR01977, EC 1.3.1.22
   H+ + NADPH + testosterone => 5-alpha-dihydrotestosterone + NADP+  (endoplasmic reticulum)
   Genes: SRD5A3 or SRD5A1 or SRD5A2
   Evidence: PMID 2339109, 1944596, 9208814, 17986282, 9536209
   KEGG R02497; MetaNetX MNXR107543

7. MAR02015, EC 1.3.1.22
   4-androstene-3,17-dione + H+ + NADPH <=> 5alpha-androstane-3,17-dione + NADP+  (endoplasmic reticulum)
   Genes: SRD5A3 or SRD5A1 or SRD5A2
   KEGG R10242; MetaNetX MNXR107195

8. MAR02017, EC 1.1.1.209, 1.1.1.213, 1.1.1.50
   5alpha-androstane-3,17-dione + H+ + NADH => androsterone + NAD+  (endoplasmic reticulum)
   Genes: AKR1C2 or AKR1C1 or AKR1C3 or AKR1C4
   KEGG R02476; MetaNetX MNXR107533 Closed in the default model.

9. MAR02019, EC 1.1.1.209, 1.1.1.213, 1.1.1.50
   5alpha-androstane-3,17-dione + H+ + NADPH => androsterone + NADP+  (endoplasmic reticulum)
   Genes: AKR1C2 or AKR1C1 or AKR1C3 or AKR1C4
   KEGG R02477; MetaNetX MNXR107534 Closed in the default model.

10. MAR02020, EC 3.1.6.2
   androsterone sulfate + H2O <=> androsterone + H+ + sulfate  (cytosol)
   Genes: STS
   Evidence: PMID 2969800

11. MAR02025, EC 3.1.6.2
   5-alpha-dihydrotestosterone + H+ + sulfate => 5alpha-dihydrotestosterone-sulfate + H2O  (cytosol)
   Genes: STS
   Evidence: PMID 11886493 Closed in the default model.

12. MAR01944, EC 1.14.99.9
   H+ + NADPH + O2 + pregnenolone => 17alpha-hydroxypregnenolone + H2O + NADP+  (cytosol)
   Genes: CYP17A1
   Evidence: PMID 10406467
   MetaNetX MNXR124741

13. MAR01958, EC 4.1.2.30
   17alpha-hydroxypregnenolone + 2 H+ + 2 NADPH + O2 => acetaldehyde + dehydroepiandrosterone + 2 H2O + 2 NADP+  (cytosol)
   Genes: CYP17A1
   Evidence: PMID 10406467, 9536209
   KEGG R08516; MetaNetX MNXR124742 Closed in the default model.

14. MAR01967, EC 1.1.1.145
   dehydroepiandrosterone + NAD+ => 5-androstene-3,17-dione + H+ + NADH  (cytosol)
   Genes: HSD3B1 or HSD3B2
   KEGG R09957

15. MAR01970, EC 5.3.3.1
   5-androstene-3,17-dione + H+ + NAD+ => 4-androstene-3,17-dione + NADH  (cytosol)
   Genes: HSD3B1 or HSD3B2
   Evidence: PMID 2243100, 9536209

16. MAR01973, EC 1.1.1.62, 1.1.1.64
   4-androstene-3,17-dione + H+ + NADPH => NADP+ + testosterone  (cytosol)
   Genes: HSD17B6 or HSD17B2 or HSD17B1 or HSD17B3 or HSD17B7 or HSD17B12 or AKR1C3 or HSD17B11 or HSD17B8
   Evidence: PMID 2197970, 8547185, 8075637, 9536209, 10049998
   KEGG R01838; MetaNetX MNXR100717, MNXR107199 Closed in the default model.

17. MAR01976, EC 1.3.1.22
   H+ + NADPH + testosterone => 5-alpha-dihydrotestosterone + NADP+  (cytosol)
   Genes: SRD5A3 or SRD5A1 or SRD5A2
   Evidence: PMID 2339109, 1944596, 9208814, 17986282, 9536209
   KEGG R02497; MetaNetX MNXR107543

18. MAR01978, EC 1.1.1.50
   5-alpha-dihydrotestosterone + H+ + NADPH <=> 5alpha-androstane-3alpha,17beta-diol + NADP+  (cytosol)
   Genes: AKR1C4
   Evidence: PMID 11134149, 10487690
   KEGG R04344; MetaNetX MNXR103791

19. MAR02014, EC 1.3.1.3, 1.3.99.6
   4-androstene-3,17-dione + H+ + NADPH => 5alpha-androstane-3,17-dione + NADP+  (cytosol)
   Genes: AKR1D1
   KEGG R10242; MetaNetX MNXR107196 Closed in the default model.

20. MAR02016, EC 1.1.1.209, 1.1.1.213, 1.1.1.50
   5alpha-androstane-3,17-dione + H+ + NADH => androsterone + NAD+  (cytosol)
   Genes: AKR1C2 or AKR1C1 or AKR1C3 or AKR1C4
   KEGG R02476; MetaNetX MNXR107533 Closed in the default model.

21. MAR02018, EC 1.1.1.209, 1.1.1.213, 1.1.1.50
   5alpha-androstane-3,17-dione + H+ + NADPH => androsterone + NADP+  (cytosol)
   Genes: AKR1C2 or AKR1C1 or AKR1C3 or AKR1C4
   KEGG R02477; MetaNetX MNXR107534 Closed in the default model.

22. MAR01969, EC 2.8.2.4
   dehydroepiandrosterone + PAPS => dehydroepiandrosterone sulfate + H+ + PAP  (cytosol)
   Genes: SULT1E1
   Evidence: PMID 7589785, 10049998
   KEGG R03405 Closed in the default model.

23. MAR01959, EC 1.14.99.-
   17alpha-hydroxypregnenolone + NADPH + O2 => acetate + dehydroepiandrosterone + H2O + NADP+  (cytosol)
   Genes: CYP17A1 or BCO2
   Evidence: PMID 7578007, 10049998, 7578007, 10049998
   MetaNetX MNXR102255 Closed in the default model.

24. MAR01962, EC 2.8.2.2
   17alpha-hydroxypregnenolone + PAPS => 17alpha-hydroxypregnenolone sulfate + H+ + PAP  (cytosol)
   Genes: SULT2B1
   Evidence: PMID 1606923, 10049998

25. MAR01963, EC 3.1.6.2
   17alpha-hydroxypregnenolone sulfate + H2O => 17alpha-hydroxypregnenolone + H+ + sulfate  (cytosol)
   Genes: STS
   Evidence: PMID 1606923, 10049998 Closed in the default model.

26. MAR01982, EC 1.1.1.145
   17alpha-hydroxypregnenolone + NAD+ => H+ + NADH + pregn-5-ene-3,20-dione-17-ol  (cytosol)
   Genes: HSD3B1 or HSD3B2
   Evidence: PMID 2243100, 2770297, 1944309, 12832414
   KEGG R03327; MetaNetX MNXR123730 Closed in the default model.

27. MAR01983, EC 5.3.3.1
   pregn-5-ene-3,20-dione-17-ol => 17alpha-hydroxyprogesterone  (cytosol)
   Genes: HSD3B1 or HSD3B2
   Evidence: PMID 2243100
   MetaNetX MNXR124765 Closed in the default model.

28. MAR01952, EC 2.8.2.2
   PAPS + pregnenolone => H+ + PAP + pregnenolone sulfate  (cytosol)
   Genes: SULT2B1
   KEGG R08978

29. MAR01953, EC 3.1.6.2
   H2O + pregnenolone sulfate => H+ + pregnenolone + sulfate  (cytosol)
   Genes: STS
   Evidence: PMID 10049998, 1606923
   KEGG R08942; MetaNetX MNXR104608 Closed in the default model.